Metabolic pathways - Pseudoalteromonas piscicida (part 4 of 7)
KEGG pathway ppis01100
Organism: Pseudoalteromonas piscicida (Prokaryotes > Bacteria > other Gammaproteobacteria > Pseudoalteromonas)
The steps and any description are KEGG's general ones. This genome's genes are matched to them by orthology.

Cobalamin biosynthesis, cobyrinate a,c-diamide => cobalamin (module M00122, partly present):
3. Adenosyl cobyrinate hexaamide <=> Adenosyl cobinamide. Reaction R07302. No gene is listed for this step.
4. Adenosyl cobinamide <=> Adenosyl cobinamide phosphate. Adenosyl cobinamide + ATP <=> Adenosyl cobinamide phosphate + ADP (R05221, EC 2.7.1.156). Catalysed by adenosylcobinamide kinase / adenosylcobinamide-phosphate guanylyltransferase: B1L02_03415. Alternatively: Adenosyl cobinamide + GTP <=> Adenosyl cobinamide phosphate + GDP (R06558, EC 2.7.1.156). Catalysed by adenosylcobinamide kinase / adenosylcobinamide-phosphate guanylyltransferase: B1L02_03415.
5. Adenosyl cobinamide phosphate <=> Adenosine-GDP-cobinamide. Adenosyl cobinamide phosphate + GTP <=> Adenosine-GDP-cobinamide + Diphosphate (R05222, EC 2.7.7.62). Catalysed by adenosylcobinamide kinase / adenosylcobinamide-phosphate guanylyltransferase: B1L02_03415.
6. New starting compound: Dimethylbenzimidazole <=> N1-(5-Phospho-alpha-D-ribosyl)-5,6-dimethylbenzimidazole. Nicotinate D-ribonucleotide + Dimethylbenzimidazole <=> Nicotinate + N1-(5-Phospho-alpha-D-ribosyl)-5,6-dimethylbenzimidazole + H+ (R04148, EC 2.4.2.21). Catalysed by nicotinate-nucleotide--dimethylbenzimidazole phosphoribosyltransferase: cobT (B1L02_03405).
7. N1-(5-Phospho-alpha-D-ribosyl)-5,6-dimethylbenzimidazole <=> alpha-Ribazole. N1-(5-Phospho-alpha-D-ribosyl)-5,6-dimethylbenzimidazole + H2O <=> alpha-Ribazole + Orthophosphate (R04594, EC 3.1.3.73). Catalysed by alpha-ribazole phosphatase: B1L02_03390.
8. Adenosine-GDP-cobinamide + alpha-Ribazole <=> Cobamide coenzyme. Cobamide coenzyme + GMP <=> Adenosine-GDP-cobinamide + alpha-Ribazole (R05223, EC 2.7.8.26). Catalysed by adenosylcobinamide-GDP ribazoletransferase: B1L02_03410.

C5 isoprenoid biosynthesis, non-mevalonate pathway (module M00096, partly present):
1. D-Glyceraldehyde 3-phosphate + Pyruvate <=> 1-Deoxy-D-xylulose 5-phosphate. Pyruvate + D-Glyceraldehyde 3-phosphate <=> 1-Deoxy-D-xylulose 5-phosphate + CO2 (R05636, EC 2.2.1.7). Catalysed by 1-deoxy-D-xylulose-5-phosphate synthase: B1L02_03595.
2. 1-Deoxy-D-xylulose 5-phosphate <=> 2-C-Methyl-D-erythritol 4-phosphate. 2-C-Methyl-D-erythritol 4-phosphate + NADP+ <=> 1-Deoxy-D-xylulose 5-phosphate + NADPH + H+ (R05688, EC 1.1.1.267). Catalysed by 1-deoxy-D-xylulose-5-phosphate reductoisomerase: B1L02_05520.
3. 2-C-Methyl-D-erythritol 4-phosphate <=> 4-(Cytidine 5'-diphospho)-2-C-methyl-D-erythritol. 2-C-Methyl-D-erythritol 4-phosphate + CTP <=> 4-(Cytidine 5'-diphospho)-2-C-methyl-D-erythritol + Diphosphate (R05633, EC 2.7.7.60). Catalysed by 2-C-methyl-D-erythritol 4-phosphate cytidylyltransferase: B1L02_13995.
4. 4-(Cytidine 5'-diphospho)-2-C-methyl-D-erythritol <=> 2-Phospho-4-(cytidine 5'-diphospho)-2-C-methyl-D-erythritol. 4-(Cytidine 5'-diphospho)-2-C-methyl-D-erythritol + ATP <=> 2-Phospho-4-(cytidine 5'-diphospho)-2-C-methyl-D-erythritol + ADP (R05634, EC 2.7.1.148). Catalysed by 4-diphosphocytidyl-2-C-methyl-D-erythritol kinase: B1L02_13300.
5. 2-Phospho-4-(cytidine 5'-diphospho)-2-C-methyl-D-erythritol <=> 2-C-Methyl-D-erythritol 2,4-cyclodiphosphate. 2-Phospho-4-(cytidine 5'-diphospho)-2-C-methyl-D-erythritol <=> 2-C-Methyl-D-erythritol 2,4-cyclodiphosphate + CMP (R05637, EC 4.6.1.12). Catalysed by 2-C-methyl-D-erythritol 2,4-cyclodiphosphate synthase: B1L02_13990.
6. 2-C-Methyl-D-erythritol 2,4-cyclodiphosphate <=> 1-Hydroxy-2-methyl-2-butenyl 4-diphosphate. 2-C-Methyl-D-erythritol 2,4-cyclodiphosphate + 2 Reduced ferredoxin <=> 1-Hydroxy-2-methyl-2-butenyl 4-diphosphate + H2O + 2 Oxidized ferredoxin (R08689, EC 1.17.7.1). Catalysed by (E)-4-hydroxy-3-methylbut-2-enyl-diphosphate synthase: B1L02_14155. Alternatively: 1-Hydroxy-2-methyl-2-butenyl 4-diphosphate + H2O + Oxidized flavodoxin <=> 2-C-Methyl-D-erythritol 2,4-cyclodiphosphate + Reduced flavodoxin (R10859, EC 1.17.7.3). Catalysed by (E)-4-hydroxy-3-methylbut-2-enyl-diphosphate synthase: B1L02_14155.
7. 1-Hydroxy-2-methyl-2-butenyl 4-diphosphate <=> Isopentenyl diphosphate. 1-Hydroxy-2-methyl-2-butenyl 4-diphosphate + 2 Reduced ferredoxin + 2 H+ <=> Isopentenyl diphosphate + 2 Oxidized ferredoxin + H2O (R05884, EC 1.17.7.4). Catalysed by 4-hydroxy-3-methylbut-2-en-1-yl diphosphate reductase: B1L02_04810.
8. Isopentenyl diphosphate <=> Dimethylallyl diphosphate. Reaction R01123. No gene is listed for this step.

Pimeloyl-ACP biosynthesis, BioC-BioH pathway, malonyl-ACP => pimeloyl-ACP (module M00572, partly present):
1. Malonyl-[acyl-carrier protein] <=> Malonyl-[acp] methyl ester. S-Adenosyl-L-methionine + Malonyl-[acyl-carrier protein] <=> S-Adenosyl-L-homocysteine + Malonyl-[acp] methyl ester (R09543, EC 2.1.1.197). Catalysed by malonyl-CoA O-methyltransferase: B1L02_08505.
2. Malonyl-[acp] methyl ester <=> 3-Ketoglutaryl-[acp] methyl ester. Malonyl-[acp] methyl ester + Malonyl-[acyl-carrier protein] <=> 3-Ketoglutaryl-[acp] methyl ester + CO2 + Acyl-carrier protein (R10115, EC 2.3.1.179, 2.3.1.41). Catalysed by 3-oxoacyl-[acyl-carrier-protein] synthase I: B1L02_06210; 3-oxoacyl-[acyl-carrier-protein] synthase II: fabF, B1L02_11420.
3. 3-Ketoglutaryl-[acp] methyl ester <=> 3-Hydroxyglutaryl-[acp] methyl ester. 3-Ketoglutaryl-[acp] methyl ester + NADPH + H+ <=> 3-Hydroxyglutaryl-[acp] methyl ester + NADP+ (R10116, EC 1.1.1.100). Catalysed by 3-oxoacyl-[acyl-carrier protein] reductase: fabG, B1L02_10990, B1L02_11440, B1L02_14435.
4. 3-Hydroxyglutaryl-[acp] methyl ester <=> Enoylglutaryl-[acp] methyl ester. 3-Hydroxyglutaryl-[acp] methyl ester <=> Enoylglutaryl-[acp] methyl ester + H2O (R10117, EC 4.2.1.59). Catalysed by 3-hydroxyacyl-[acyl-carrier-protein] dehydratase: fabZ, B1L02_11435.
5. Enoylglutaryl-[acp] methyl ester <=> Glutaryl-[acp] methyl ester. Reaction R10118. No gene is listed for this step.
6. Glutaryl-[acp] methyl ester <=> 3-Ketopimeloyl-[acp] methyl ester. Glutaryl-[acp] methyl ester + Malonyl-[acyl-carrier protein] <=> 3-Ketopimeloyl-[acp] methyl ester + CO2 + Acyl-carrier protein (R10119, EC 2.3.1.179, 2.3.1.41). Catalysed by 3-oxoacyl-[acyl-carrier-protein] synthase I: B1L02_06210; 3-oxoacyl-[acyl-carrier-protein] synthase II: fabF, B1L02_11420.
7. 3-Ketopimeloyl-[acp] methyl ester <=> 3-Hydroxypimeloyl-[acp] methyl ester. 3-Ketopimeloyl-[acp] methyl ester + NADPH + H+ <=> 3-Hydroxypimeloyl-[acp] methyl ester + NADP+ (R10120, EC 1.1.1.100). Catalysed by 3-oxoacyl-[acyl-carrier protein] reductase: fabG, B1L02_10990, B1L02_11440, B1L02_14435.
8. 3-Hydroxypimeloyl-[acp] methyl ester <=> Enoylpimeloyl-[acp] methyl ester. 3-Hydroxypimeloyl-[acp] methyl ester <=> Enoylpimeloyl-[acp] methyl ester + H2O (R10121, EC 4.2.1.59). Catalysed by 3-hydroxyacyl-[acyl-carrier-protein] dehydratase: fabZ, B1L02_11435.
9. Enoylpimeloyl-[acp] methyl ester <=> Pimeloyl-[acyl-carrier protein] methyl ester. Reaction R10122. No gene is listed for this step.
10. Pimeloyl-[acyl-carrier protein] methyl ester <=> Pimeloyl-[acyl-carrier protein]. Pimeloyl-[acyl-carrier protein] methyl ester + H2O <=> Pimeloyl-[acyl-carrier protein] + Methanol (R09725, EC 3.1.1.85). Catalysed by pimeloyl-[acyl-carrier protein] methyl ester esterase: bioH (B1L02_01790).

Thiamine biosynthesis, prokaryotes, AIR (+ DXP/glycine) => TMP/TPP (module M00895, partly present):
1. Sulfur-carrier protein <=> Adenylyl-[sulfur-carrier protein]. Reaction R07459. No gene is listed for this step.
2. Adenylyl-[sulfur-carrier protein] <=> Thiocarboxy-[sulfur-carrier protein]. [Enzyme]-S-sulfanylcysteine + Adenylyl-[sulfur-carrier protein] + Reduced acceptor <=> AMP + Thiocarboxy-[sulfur-carrier protein] + [Enzyme]-cysteine + Acceptor (R07461, EC 2.8.1.4). Catalysed by tRNA uracil 4-sulfurtransferase: B1L02_16380.
3. New starting compound: Glycine <=> Iminoglycine. Glycine + Oxygen <=> Iminoglycine + Hydrogen peroxide (R07463, EC 1.4.3.19). Catalysed by glycine oxidase: B1L02_15435.
4. 1-Deoxy-D-xylulose 5-phosphate + Iminoglycine + Thiocarboxy-[sulfur-carrier protein] <=> 2-[(2R,5Z)-2-Carboxy-4-methylthiazol-5(2H)-ylidene]ethyl phosphate. 1-Deoxy-D-xylulose 5-phosphate + Iminoglycine + Thiocarboxy-[sulfur-carrier protein] <=> 2-[(2R,5Z)-2-Carboxy-4-methylthiazol-5(2H)-ylidene]ethyl phosphate + Sulfur-carrier protein + 2 H2O (R10247, EC 2.8.1.10). Catalysed by thiazole synthase: B1L02_15425.
5. 2-[(2R,5Z)-2-Carboxy-4-methylthiazol-5(2H)-ylidene]ethyl phosphate <=> 2-(2-Carboxy-4-methylthiazol-5-yl)ethyl phosphate. Reaction R09977. No gene is listed for this step.
6. New starting compound: Aminoimidazole ribotide <=> 4-Amino-2-methyl-5-(phosphooxymethyl)pyrimidine. Aminoimidazole ribotide + S-Adenosyl-L-methionine <=> 4-Amino-2-methyl-5-(phosphooxymethyl)pyrimidine + 5'-Deoxyadenosine + L-Methionine + Formate + CO (R03472, EC 4.1.99.17). Catalysed by phosphomethylpyrimidine synthase: B1L02_15440.
7. 4-Amino-2-methyl-5-(phosphooxymethyl)pyrimidine <=> 4-Amino-5-hydroxymethyl-2-methylpyrimidine diphosphate. ATP + 4-Amino-2-methyl-5-(phosphooxymethyl)pyrimidine <=> ADP + 4-Amino-5-hydroxymethyl-2-methylpyrimidine diphosphate (R04509, EC 2.7.4.7). Catalysed by hydroxymethylpyrimidine kinase / phosphomethylpyrimidine kinase / thiamine-phosphate diphosphorylase: B1L02_15420.
8. 4-Amino-5-hydroxymethyl-2-methylpyrimidine diphosphate + 2-(2-Carboxy-4-methylthiazol-5-yl)ethyl phosphate <=> Thiamin monophosphate. 4-Amino-5-hydroxymethyl-2-methylpyrimidine diphosphate + 2-(2-Carboxy-4-methylthiazol-5-yl)ethyl phosphate <=> Thiamin monophosphate + Diphosphate + CO2 (R10712, EC 2.5.1.3). Catalysed by hydroxymethylpyrimidine kinase / phosphomethylpyrimidine kinase / thiamine-phosphate diphosphorylase: B1L02_15420.
9. Thiamin monophosphate <=> Thiamin diphosphate. ATP + Thiamin monophosphate <=> ADP + Thiamin diphosphate (R00617, EC 2.7.4.16). Catalysed by thiamine-monophosphate kinase: thiL (B1L02_03580).

PreQ1 biosynthesis, GTP => 7-Aminomethyl-7-deazaguanine (module M00988, partly present):
1. GTP <=> Formamidopyrimidine nucleoside triphosphate. Reaction R00428 (folE, B1L02_02300), as in step 1 of module M00126.
2. Formamidopyrimidine nucleoside triphosphate <=> 2,5-Diaminopyrimidine nucleoside triphosphate. Reaction R05046 (folE, B1L02_02300), as in step 2 of module M00126.
3. 2,5-Diaminopyrimidine nucleoside triphosphate <=> 2,5-Diamino-6-(5'-triphosphoryl-3',4'-trihydroxy-2'-oxopentyl)-amino-4-oxopyrimidine. Reaction R05048 (folE, B1L02_02300), as in step 3 of module M00126.
4. 2,5-Diamino-6-(5'-triphosphoryl-3',4'-trihydroxy-2'-oxopentyl)-amino-4-oxopyrimidine <=> 7,8-Dihydroneopterin 3'-triphosphate. Reaction R04639 (folE, B1L02_02300), as in step 4 of module M00126.
5. 7,8-Dihydroneopterin 3'-triphosphate <=> 6-Carboxy-5,6,7,8-tetrahydropterin. Reaction R09959. No gene is listed for this step.
6. 6-Carboxy-5,6,7,8-tetrahydropterin <=> 7-Carboxy-7-carbaguanine. 6-Carboxy-5,6,7,8-tetrahydropterin <=> 7-Carboxy-7-carbaguanine + Ammonia (R10002, EC 4.3.99.3). Catalysed by 7-carboxy-7-deazaguanine synthase: B1L02_09935.
7. 7-Carboxy-7-carbaguanine <=> 7-Cyano-7-carbaguanine. 2 ATP + Ammonia + 7-Carboxy-7-carbaguanine <=> 2 AMP + 2 Diphosphate + 7-Cyano-7-carbaguanine (R09978, EC 6.3.4.20). Catalysed by 7-cyano-7-deazaguanine synthase: queC (B1L02_09940).
8. 7-Cyano-7-carbaguanine <=> 7-Aminomethyl-7-carbaguanine. 7-Aminomethyl-7-carbaguanine + 2 NADP+ <=> 7-Cyano-7-carbaguanine + 2 NADPH + 2 H+ (R07605, EC 1.7.1.13). Catalysed by 7-cyano-7-deazaguanine reductase: queF (B1L02_04625).

De novo pyrimidine biosynthesis, glutamine (+ PRPP) => UMP (module M00051, partly present):
1. L-Glutamine <=> Carbamoyl phosphate. 2 ATP + L-Glutamine + HCO3- + H2O <=> 2 ADP + Orthophosphate + L-Glutamate + Carbamoyl phosphate (R00575, EC 6.3.5.5). Catalysed by carbamoyl-phosphate synthase large subunit: carB (B1L02_09775); carbamoyl-phosphate synthase small subunit: B1L02_09780.
2. Carbamoyl phosphate <=> N-Carbamoyl-L-aspartate. Carbamoyl phosphate + L-Aspartate <=> Orthophosphate + N-Carbamoyl-L-aspartate (R01397, EC 2.1.3.2). Catalysed by aspartate carbamoyltransferase catalytic subunit: B1L02_03290, B1L02_17845.
3. N-Carbamoyl-L-aspartate <=> (S)-Dihydroorotate. (S)-Dihydroorotate + H2O <=> N-Carbamoyl-L-aspartate (R01993, EC 3.5.2.3). Catalysed by dihydroorotase: B1L02_04585.
4. (S)-Dihydroorotate <=> Orotate. (S)-Dihydroorotate + Quinone <=> Orotate + Hydroquinone (R01868, EC 1.3.5.2). Catalysed by dihydroorotate dehydrogenase: B1L02_07560.
5. Orotate + 5-Phospho-alpha-D-ribose 1-diphosphate <=> Orotidine 5'-phosphate. Orotidine 5'-phosphate + Diphosphate <=> Orotate + 5-Phospho-alpha-D-ribose 1-diphosphate (R01870, EC 2.4.2.10). Catalysed by orotate phosphoribosyltransferase: B1L02_14215.
6. Orotidine 5'-phosphate <=> UMP. Orotidine 5'-phosphate <=> UMP + CO2 (R00965, EC 4.1.1.23). Catalysed by orotidine-5'-phosphate decarboxylase: pyrF (B1L02_08010).

Tyrosine degradation, tyrosine => homogentisate (module M00044, partly present):
1. L-Tyrosine <=> 3-(4-Hydroxyphenyl)pyruvate. L-Tyrosine + 2-Oxoglutarate <=> 3-(4-Hydroxyphenyl)pyruvate + L-Glutamate (R00734, EC 2.6.1.1, 2.6.1.9). Catalysed by aspartate aminotransferase: B1L02_05100; histidinol-phosphate aminotransferase: hisC, B1L02_20480.
2. 3-(4-Hydroxyphenyl)pyruvate <=> Homogentisate. 3-(4-Hydroxyphenyl)pyruvate + Oxygen <=> Homogentisate + CO2 (R02521, EC 1.13.11.27). Catalysed by 4-hydroxyphenylpyruvate dioxygenase: hppD (B1L02_03005).
3. Homogentisate <=> 4-Maleylacetoacetate. Homogentisate + Oxygen <=> 4-Maleylacetoacetate (R02519, EC 1.13.11.5). Catalysed by homogentisate 1,2-dioxygenase: B1L02_19795.
4. 4-Maleylacetoacetate <=> 4-Fumarylacetoacetate (R03181, EC 5.2.1.2). Catalysed by maleylacetoacetate isomerase: maiA (B1L02_19790).
5. 4-Fumarylacetoacetate <=> Acetoacetate + Fumarate. Acetoacetate + Fumarate <=> 4-Fumarylacetoacetate + H2O (R01364, EC 3.7.1.2). Catalysed by fumarylacetoacetase: fahA (B1L02_03000).

Pyridoxal phosphate biosynthesis, erythrose-4P => pyridoxal-P (module M00124, partly present):
1. D-Erythrose 4-phosphate <=> 4-Phospho-D-erythronate. D-Erythrose 4-phosphate + NAD+ + H2O <=> 4-Phospho-D-erythronate + NADH + H+ (R01825, EC 1.2.1.72). Catalysed by D-erythrose 4-phosphate dehydrogenase: B1L02_02025.
2. 4-Phospho-D-erythronate <=> 2-Oxo-3-hydroxy-4-phosphobutanoate. 4-Phospho-D-erythronate + NAD+ <=> 2-Oxo-3-hydroxy-4-phosphobutanoate + NADH + H+ (R04210, EC 1.1.1.290). Catalysed by erythronate-4-phosphate dehydrogenase: B1L02_11365.
3. 2-Oxo-3-hydroxy-4-phosphobutanoate <=> O-Phospho-4-hydroxy-L-threonine. O-Phospho-4-hydroxy-L-threonine + 2-Oxoglutarate <=> 2-Oxo-3-hydroxy-4-phosphobutanoate + L-Glutamate (R05085, EC 2.6.1.52). Catalysed by phosphoserine aminotransferase: B1L02_07975.
4. O-Phospho-4-hydroxy-L-threonine <=> 2-Amino-3-oxo-4-phosphonooxybutyrate. Reaction R05681. No gene is listed for this step.
5. 2-Amino-3-oxo-4-phosphonooxybutyrate <=> 3-Amino-2-oxopropyl phosphate. Reaction R07406. No gene is listed for this step.
6. 3-Amino-2-oxopropyl phosphate <=> Pyridoxine phosphate. 3-Amino-2-oxopropyl phosphate + 1-Deoxy-D-xylulose 5-phosphate <=> Pyridoxine phosphate + Orthophosphate + 2 H2O (R05838, EC 2.6.99.2). Catalysed by pyridoxine 5-phosphate synthase: B1L02_05465.
7. Pyridoxine phosphate <=> Pyridoxal phosphate. Pyridoxine phosphate + Oxygen <=> Hydrogen peroxide + Pyridoxal phosphate (R00278, EC 1.4.3.5). Catalysed by pyridoxamine 5'-phosphate oxidase: pdxH (B1L02_09280), pdxH (B1L02_13670).

Pyrimidine deoxyribonucleotide biosynthesis, UDP => dTTP (module M00938, partly present):
1. UDP <=> dUDP. Reaction R02018 (B1L02_07955, B1L02_07950), as in step 7 of module M00053.
2. dUDP <=> dUTP. Reaction R02331 (B1L02_14175), as in step 8 of module M00053.
3. dUTP <=> dUMP. Reaction R02100. No gene is listed for this step.
4. dUMP <=> dTMP. dUMP + 5,10-Methylenetetrahydrofolate <=> Dihydrofolate + dTMP (R02101, EC 2.1.1.45). Catalysed by thymidylate synthase: B1L02_11250.
5. dTMP <=> dTDP. ATP + dTMP <=> ADP + dTDP (R02094, EC 2.7.4.9). Catalysed by dTMP kinase: B1L02_08950.
6. dTDP <=> dTTP. ATP + dTDP <=> ADP + dTTP (R02093, EC 2.7.4.6). Catalysed by nucleoside-diphosphate kinase: B1L02_14175.

Ornithine biosynthesis, glutamate => ornithine (module M00028, partly present):
1. L-Glutamate <=> N-Acetyl-L-glutamate. Acetyl-CoA + L-Glutamate <=> CoA + N-Acetyl-L-glutamate (R00259, EC 2.3.1.1). Catalysed by argininosuccinate lyase / amino-acid N-acetyltransferase: argH.
2. N-Acetyl-L-glutamate <=> N-Acetyl-L-glutamate 5-phosphate. ATP + N-Acetyl-L-glutamate <=> ADP + N-Acetyl-L-glutamate 5-phosphate (R02649, EC 2.7.2.8). Catalysed by acetylglutamate kinase: argB (B1L02_16425).
3. N-Acetyl-L-glutamate 5-phosphate <=> N-Acetyl-L-glutamate 5-semialdehyde. N-Acetyl-L-glutamate 5-semialdehyde + Orthophosphate + NADP+ <=> N-Acetyl-L-glutamate 5-phosphate + NADPH + H+ (R03443, EC 1.2.1.38). Catalysed by N-acetyl-gamma-glutamyl-phosphate reductase: B1L02_16430.
4. N-Acetyl-L-glutamate 5-semialdehyde <=> N-Acetylornithine. N-Acetylornithine + 2-Oxoglutarate <=> N-Acetyl-L-glutamate 5-semialdehyde + L-Glutamate (R02283, EC 2.6.1.11). Catalysed by acetylornithine/N-succinyldiaminopimelate aminotransferase: B1L02_15505, B1L02_20100.
5. N-Acetylornithine <=> L-Ornithine. Reaction R00669 or R02282. No gene is listed for this step.

ADP-LDmanHep biosynthesis, sedoheptulose-7P => ADP-LDmanHep (module M00064, partly present):
1. Sedoheptulose 7-phosphate <=> D-glycero-beta-D-manno-Heptose 7-phosphate (R05645, EC 5.3.1.28). Catalysed by D-sedoheptulose 7-phosphate isomerase: B1L02_02440, B1L02_10955.
2. D-glycero-beta-D-manno-Heptose 7-phosphate <=> D-glycero-beta-D-manno-Heptose 1,7-bisphosphate. ATP + D-glycero-beta-D-manno-Heptose 7-phosphate <=> ADP + D-glycero-beta-D-manno-Heptose 1,7-bisphosphate (R05646, EC 2.7.1.167). Catalysed by D-beta-D-heptose 7-phosphate kinase / D-beta-D-heptose 1-phosphate adenosyltransferase: B1L02_02445.
3. D-glycero-beta-D-manno-Heptose 1,7-bisphosphate <=> D-glycero-beta-D-manno-Heptose 1-phosphate. D-glycero-beta-D-manno-Heptose 1,7-bisphosphate + H2O <=> D-glycero-beta-D-manno-Heptose 1-phosphate + Orthophosphate (R05647, EC 3.1.3.82). Catalysed by D-glycero-D-manno-heptose 1,7-bisphosphate phosphatase: B1L02_02460.
4. D-glycero-beta-D-manno-Heptose 1-phosphate <=> ADP-D-glycero-beta-D-manno-heptose. ATP + D-glycero-beta-D-manno-Heptose 1-phosphate <=> Diphosphate + ADP-D-glycero-beta-D-manno-heptose (R05644, EC 2.7.7.70). Catalysed by D-beta-D-heptose 7-phosphate kinase / D-beta-D-heptose 1-phosphate adenosyltransferase: B1L02_02445.
5. ADP-D-glycero-beta-D-manno-heptose <=> ADP-L-glycero-beta-D-manno-heptose. Reaction R05176. No gene is listed for this step.

NAD biosynthesis, aspartate => quinolinate => NAD (module M00115, partly present):
1. L-Aspartate <=> Iminoaspartate. Reaction R00481 or R07410 or R07407. No gene is listed for this step.
2. Iminoaspartate <=> Quinolinate. Quinolinate + 2 H2O + Orthophosphate <=> Iminoaspartate + Glycerone phosphate (R04292, EC 2.5.1.72). Catalysed by quinolinate synthase: B1L02_06125.
3. Quinolinate <=> Nicotinate D-ribonucleotide. Nicotinate D-ribonucleotide + Diphosphate + CO2 <=> Quinolinate + 5-Phospho-alpha-D-ribose 1-diphosphate (R03348, EC 2.4.2.19). Catalysed by nicotinate-nucleotide pyrophosphorylase (carboxylating): B1L02_13170.
4. Nicotinate D-ribonucleotide <=> Deamino-NAD+. ATP + Nicotinate D-ribonucleotide <=> Diphosphate + Deamino-NAD+ (R03005, EC 2.7.7.18). Catalysed by nicotinate-nucleotide adenylyltransferase: B1L02_03690.
5. Deamino-NAD+ <=> NAD+. ATP + Deamino-NAD+ + Ammonia <=> AMP + Diphosphate + NAD+ (R00189, EC 6.3.1.5). Catalysed by NAD+ synthase: B1L02_00320.

Pantothenate biosynthesis, valine/L-aspartate => pantothenate (module M00119, partly present):
1. L-Valine <=> 3-Methyl-2-oxobutanoic acid. Reaction R01214 (B1L02_01300), as in step 5 of module M00019.
2. 3-Methyl-2-oxobutanoic acid <=> 2-Dehydropantoate. 5,10-Methylenetetrahydrofolate + 3-Methyl-2-oxobutanoic acid + H2O <=> Tetrahydrofolate + 2-Dehydropantoate (R01226, EC 2.1.2.11). Catalysed by 3-methyl-2-oxobutanoate hydroxymethyltransferase: panB (B1L02_02095).
3. 2-Dehydropantoate <=> (R)-Pantoate. (R)-Pantoate + NADP+ <=> 2-Dehydropantoate + NADPH + H+ (R02472, EC 1.1.1.169). Catalysed by 2-dehydropantoate 2-reductase: B1L02_16375.
4. New starting compound: L-Aspartate <=> beta-Alanine. Reaction R00489. No gene is listed for this step.
5. (R)-Pantoate + beta-Alanine <=> Pantothenate. ATP + (R)-Pantoate + beta-Alanine <=> AMP + Diphosphate + Pantothenate (R02473, EC 6.3.2.1). Catalysed by pantoate--beta-alanine ligase: B1L02_02090.

Assimilatory sulfate reduction, sulfate => H2S (module M00176, partly present):
1. Sulfate <=> Adenylyl sulfate. ATP + Sulfate <=> Diphosphate + Adenylyl sulfate (R00529, EC 2.7.7.4). Catalysed by sulfate adenylyltransferase subunit 1: B1L02_01540; sulfate adenylyltransferase subunit 2: B1L02_01545.
2. Adenylyl sulfate <=> 3'-Phosphoadenylyl sulfate. ATP + Adenylyl sulfate <=> ADP + 3'-Phosphoadenylyl sulfate (R00509, EC 2.7.1.25). Catalysed by adenylylsulfate kinase: cysC (B1L02_01530).
3. 3'-Phosphoadenylyl sulfate <=> Sulfite. Thioredoxin + 3'-Phosphoadenylyl sulfate <=> Thioredoxin disulfide + Sulfite + Adenosine 3',5'-bisphosphate (R02021, EC 1.8.4.8). Catalysed by phosphoadenosine phosphosulfate reductase: B1L02_01460.
4. Sulfite <=> Hydrogen sulfide. Hydrogen sulfide + 3 NADP+ + 3 H2O <=> Sulfite + 3 NADPH + 3 H+ (R00858, EC 1.8.1.2). Catalysed by sulfite reductase (NADPH) hemoprotein beta-component: B1L02_01455.

Adenine ribonucleotide degradation, AMP => Urate (module M00958, partly present):
1. AMP <=> IMP. Reaction R00181. No gene is listed for this step.
2. IMP <=> Inosine. IMP + H2O <=> Inosine + Orthophosphate (R01126, EC 3.1.3.5, 3.1.3.-). Catalysed by 5'/3'-nucleotidase: B1L02_13980; 5'-nucleotidase / UDP-sugar diphosphatase: ushA (B1L02_19825); GMP/IMP 5'-nucleotidase: B1L02_00915.
3. From the substrate of step 1: AMP <=> Adenosine. AMP + H2O <=> Adenosine + Orthophosphate (R00183, EC 3.1.3.5). Catalysed by 5'/3'-nucleotidase: B1L02_13980; 5'-nucleotidase / UDP-sugar diphosphatase: ushA.
4. Adenosine <=> Inosine. Adenosine + H2O <=> Inosine + Ammonia (R01560, EC 3.5.4.4). Catalysed by adenosine deaminase: B1L02_00450; purine-nucleoside/S-methyl-5'-thioadenosine phosphorylase / adenosine deaminase: B1L02_04875.
5. Inosine <=> Hypoxanthine. Inosine + Orthophosphate <=> Hypoxanthine + alpha-D-Ribose 1-phosphate (R01863, EC 2.4.2.1). Catalysed by purine-nucleoside phosphorylase: deoD (B1L02_22540); purine-nucleoside/S-methyl-5'-thioadenosine phosphorylase / adenosine deaminase: B1L02_04875.
6. Hypoxanthine <=> Xanthine. Reaction R01768 or R01769. No gene is listed for this step.
7. Xanthine <=> Urate. Reaction R02103 or R02107. No gene is listed for this step.

Phenylalanine biosynthesis, chorismate => phenylpyruvate => phenylalanine (module M00024, partly present):
1. Chorismate <=> Prephenate (R01715, EC 5.4.99.5). Catalysed by chorismate mutase / prephenate dehydratase: B1L02_05070; chorismate mutase / prephenate dehydrogenase: tyrA (B1L02_04940).
2. Prephenate <=> Phenylpyruvate. Prephenate <=> Phenylpyruvate + H2O + CO2 (R01373, EC 4.2.1.51). Catalysed by chorismate mutase / prephenate dehydratase: B1L02_05070.
3. Phenylpyruvate <=> L-Phenylalanine. L-Phenylalanine + 2-Oxoglutarate <=> Phenylpyruvate + L-Glutamate (R00694, EC 2.6.1.1, 2.6.1.9). Catalysed by aspartate aminotransferase: B1L02_05100; histidinol-phosphate aminotransferase: hisC, B1L02_20480.

Methionine degradation (module M00035, partly present):
1. L-Methionine <=> S-Adenosyl-L-methionine. Reaction R00177 (B1L02_00375, B1L02_02810), as in step 1 of module M00034.
2. S-Adenosyl-L-methionine <=> S-Adenosyl-L-homocysteine. S-Adenosyl-L-methionine + DNA cytosine <=> S-Adenosyl-L-homocysteine + 5-Methylcytosine in DNA (R04858, EC 2.1.1.37). Catalysed by DNA (cytosine-5)-methyltransferase 1: B1L02_17950.
3. S-Adenosyl-L-homocysteine <=> L-Homocysteine. Reaction R00192. No gene is listed for this step.
4. L-Serine + L-Homocysteine <=> L-Cystathionine. L-Serine + L-Homocysteine <=> L-Cystathionine + H2O (R01290, EC 4.2.1.22). Catalysed by cystathionine beta-synthase: B1L02_05875.

C1-unit interconversion, prokaryotes (module M00140, partly present):
1. Tetrahydrofolate <=> 5,10-Methylenetetrahydrofolate. 5,10-Methylenetetrahydrofolate + Glycine + H2O <=> Tetrahydrofolate + L-Serine (R00945, EC 2.1.2.1). Catalysed by glycine hydroxymethyltransferase: glyA (B1L02_03545).
2. 5,10-Methylenetetrahydrofolate <=> 5,10-Methenyltetrahydrofolate. 5,10-Methylenetetrahydrofolate + NADP+ <=> 5,10-Methenyltetrahydrofolate + NADPH (R01220, EC 1.5.1.5). Catalysed by methylenetetrahydrofolate dehydrogenase (NADP+) / methenyltetrahydrofolate cyclohydrolase: B1L02_05175.
3. 5,10-Methenyltetrahydrofolate <=> 10-Formyltetrahydrofolate. 5,10-Methenyltetrahydrofolate + H2O <=> 10-Formyltetrahydrofolate + H+ (R01655, EC 3.5.4.9). Catalysed by methylenetetrahydrofolate dehydrogenase (NADP+) / methenyltetrahydrofolate cyclohydrolase: B1L02_05175.
4. 10-Formyltetrahydrofolate <=> Tetrahydrofolate. Reaction R00943. No gene is listed for this step.

Isoleucine biosynthesis, pyruvate => 2-oxobutanoate (module M00535, partly present):
1. Pyruvate <=> (R)-2-Methylmalate. Reaction R07399. No gene is listed for this step.
2. (R)-2-Methylmalate <=> 2-Methylmaleate. (R)-2-Methylmalate <=> 2-Methylmaleate + H2O (R03896, EC 4.2.1.35). Catalysed by 3-isopropylmalate/(R)-2-methylmalate dehydratase large subunit: leuC; 3-isopropylmalate/(R)-2-methylmalate dehydratase small subunit: leuD.
3. 2-Methylmaleate <=> D-erythro-3-Methylmalate. 2-Methylmaleate + H2O <=> D-erythro-3-Methylmalate (R03898, EC 4.2.1.35). Catalysed by 3-isopropylmalate/(R)-2-methylmalate dehydratase large subunit: leuC; 3-isopropylmalate/(R)-2-methylmalate dehydratase small subunit: leuD.
4. D-erythro-3-Methylmalate <=> 2-Oxobutanoate. 2-Oxobutanoate + CO2 + NADH + H+ <=> D-erythro-3-Methylmalate + NAD+ (R00994, EC 1.1.1.85). Catalysed by 3-isopropylmalate dehydrogenase: leuB.

Arginine succinyltransferase pathway, arginine => glutamate (module M00879, partly present):
1. L-Arginine <=> N2-Succinyl-L-arginine. Succinyl-CoA + L-Arginine <=> CoA + N2-Succinyl-L-arginine (R00832, EC 2.3.1.109). Catalysed by arginine N-succinyltransferase: astA (B1L02_15500), astA (B1L02_20095).
2. N2-Succinyl-L-arginine <=> N2-Succinyl-L-ornithine. N2-Succinyl-L-arginine + 2 H2O <=> N2-Succinyl-L-ornithine + CO2 + 2 Ammonia (R04189, EC 3.5.3.23). Catalysed by succinylarginine dihydrolase: astB (B1L02_09290), astB (B1L02_18245).
3. N2-Succinyl-L-ornithine <=> N-Succinyl-L-glutamate 5-semialdehyde. Reaction R04217. No gene is listed for this step.
4. N-Succinyl-L-glutamate 5-semialdehyde <=> N-Succinyl-L-glutamate. N-Succinyl-L-glutamate 5-semialdehyde + NAD+ + H2O <=> N-Succinyl-L-glutamate + NADH + H+ (R05049, EC 1.2.1.71). Catalysed by succinylglutamic semialdehyde dehydrogenase: astD (B1L02_15495).
5. N-Succinyl-L-glutamate <=> L-Glutamate. Reaction R00411. No gene is listed for this step.

Thiamine salvage pathway, HMP/HET => TMP (module M00899, partly present):
1. 5-(2-Hydroxyethyl)-4-methylthiazole <=> 4-Methyl-5-(2-phosphooxyethyl)thiazole. Reaction R04448. No gene is listed for this step.
2. New starting compound: 4-Amino-5-hydroxymethyl-2-methylpyrimidine <=> 4-Amino-2-methyl-5-(phosphooxymethyl)pyrimidine. ATP + 4-Amino-5-hydroxymethyl-2-methylpyrimidine <=> ADP + 4-Amino-2-methyl-5-(phosphooxymethyl)pyrimidine (R03471, EC 2.7.1.49). Catalysed by hydroxymethylpyrimidine kinase / phosphomethylpyrimidine kinase / thiamine-phosphate diphosphorylase: B1L02_15420.
3. 4-Amino-2-methyl-5-(phosphooxymethyl)pyrimidine <=> 4-Amino-5-hydroxymethyl-2-methylpyrimidine diphosphate. Reaction R04509 (B1L02_15420), as in step 7 of module M00895.
4. 4-Amino-5-hydroxymethyl-2-methylpyrimidine diphosphate + 4-Methyl-5-(2-phosphooxyethyl)thiazole <=> Thiamin monophosphate. 4-Amino-5-hydroxymethyl-2-methylpyrimidine diphosphate + 4-Methyl-5-(2-phosphooxyethyl)thiazole <=> Diphosphate + Thiamin monophosphate (R03223, EC 2.5.1.3). Catalysed by hydroxymethylpyrimidine kinase / phosphomethylpyrimidine kinase / thiamine-phosphate diphosphorylase: B1L02_15420.

UDP-MurNAc biosynthesis, anhMurNAc => UDP-MurNAc (module M00996, partly present):
1. 1,6-Anhydro-N-acetyl-beta-muramate <=> N-Acetylmuramic acid 6-phosphate. Reaction R12755. No gene is listed for this step.
2. N-Acetylmuramic acid 6-phosphate <=> N-Acetylmuramate. N-Acetylmuramic acid 6-phosphate + H2O <=> N-Acetylmuramate + Orthophosphate (R11785, EC 3.1.3.105). Catalysed by N-acetyl-D-muramate 6-phosphate phosphatase: B1L02_07960.
3. N-Acetylmuramate <=> N-Acetylmuramic acid alpha-1-phosphate. N-Acetylmuramate + ATP <=> N-Acetylmuramic acid alpha-1-phosphate + ADP (R11024, EC 2.7.1.221). Catalysed by N-acetylmuramate 1-kinase: B1L02_02855.
4. N-Acetylmuramic acid alpha-1-phosphate <=> UDP-N-acetylmuramate. N-Acetylmuramic acid alpha-1-phosphate + UTP <=> UDP-N-acetylmuramate + Diphosphate (R11025, EC 2.7.7.99). Catalysed by N-acetyl-alpha-D-muramate 1-phosphate uridylyltransferase: B1L02_02860.

C10-C20 isoprenoid biosynthesis, bacteria (module M00364, partly present):
1. Dimethylallyl diphosphate + Isopentenyl diphosphate <=> Geranyl diphosphate. Dimethylallyl diphosphate + Isopentenyl diphosphate <=> Diphosphate + Geranyl diphosphate (R01658, EC 2.5.1.1). Catalysed by farnesyl diphosphate synthase: B1L02_03600.
2. Geranyl diphosphate + Isopentenyl diphosphate <=> trans,trans-Farnesyl diphosphate. Geranyl diphosphate + Isopentenyl diphosphate <=> Diphosphate + trans,trans-Farnesyl diphosphate (R02003, EC 2.5.1.10). Catalysed by farnesyl diphosphate synthase: B1L02_03600.
3. trans,trans-Farnesyl diphosphate + Isopentenyl diphosphate <=> Geranylgeranyl diphosphate. Reaction R02061. No gene is listed for this step.

Acylglycerol degradation (module M00098, partly present):
1. Triacylglycerol <=> 1,2-Diacyl-sn-glycerol. Triacylglycerol + H2O <=> 1,2-Diacyl-sn-glycerol + Fatty acid (R02250, EC 3.1.1.3). Catalysed by triacylglycerol lipase: B1L02_21625.
2. 1,2-Diacyl-sn-glycerol <=> 1-Acylglycerol. 1,2-Diacyl-sn-glycerol + H2O <=> 1-Acylglycerol + Fatty acid (R02687, EC 3.1.1.3). Catalysed by triacylglycerol lipase: B1L02_21625.
3. 1-Acylglycerol <=> Glycerol. Reaction R01351. No gene is listed for this step.

Guanine ribonucleotide degradation, GMP => Urate (module M00959, partly present):
1. GMP <=> Guanosine. GMP + H2O <=> Guanosine + Orthophosphate (R01227, EC 3.1.3.5, 3.1.3.-). Catalysed by 5'/3'-nucleotidase: B1L02_13980; 5'-nucleotidase / UDP-sugar diphosphatase: ushA; GMP/IMP 5'-nucleotidase: B1L02_00915.
2. Guanosine <=> Guanine. Guanosine + Orthophosphate <=> Guanine + alpha-D-Ribose 1-phosphate (R02147, EC 2.4.2.1). Catalysed by purine-nucleoside phosphorylase: deoD; purine-nucleoside/S-methyl-5'-thioadenosine phosphorylase / adenosine deaminase: B1L02_04875.
3. Guanine <=> Xanthine. Reaction R01676. No gene is listed for this step.
4. Xanthine <=> Urate. Reaction R02103 or R02107. No gene is listed for this step.

GDP-DDmanHep biosynthesis, sedoheptulose-7P => GDP-DDmanHep (module M01028, partly present):
1. Sedoheptulose 7-phosphate <=> D-glycero-alpha-D-manno-Heptose 7-phosphate (R09769, EC 5.3.1.28). Catalysed by D-sedoheptulose 7-phosphate isomerase: B1L02_02440, B1L02_10955.
2. D-glycero-alpha-D-manno-Heptose 7-phosphate <=> D-glycero-alpha-D-manno-Heptose 1,7-bisphosphate. Reaction R09770. No gene is listed for this step.
3. D-glycero-alpha-D-manno-Heptose 1,7-bisphosphate <=> D-glycero-alpha-D-manno-Heptose 1-phosphate. D-glycero-alpha-D-manno-Heptose 1,7-bisphosphate + H2O <=> D-glycero-alpha-D-manno-Heptose 1-phosphate + Orthophosphate (R09771, EC 3.1.3.83). Catalysed by D-glycero-D-manno-heptose 1,7-bisphosphate phosphatase: B1L02_02460.
4. D-glycero-alpha-D-manno-Heptose 1-phosphate <=> GDP-D-glycero-alpha-D-manno-heptose. Reaction R09772. No gene is listed for this step.

Further reactions:
- 3-Hydroxypropionyl-CoA <=> Propenoyl-CoA. 3-Hydroxypropionyl-CoA <=> Propenoyl-CoA + H2O (R03045, EC 4.2.1.17). Catalysed by 3-hydroxyacyl-CoA dehydrogenase / enoyl-CoA hydratase / 3-hydroxybutyryl-CoA epimerase: B1L02_19255; 3-hydroxyacyl-CoA dehydrogenase / enoyl-CoA hydratase / 3-hydroxybutyryl-CoA epimerase / enoyl-CoA isomerase: B1L02_00050.
- Propenoyl-CoA <=> Propanoyl-CoA. Propanoyl-CoA + NADP+ <=> Propenoyl-CoA + NADPH + H+ (R00919, EC 1.3.1.-). Catalysed by acrylyl-CoA reductase (NADPH): B1L02_12770.
- 3-Oxo-OPC8-CoA <=> OPC6-CoA. OPC6-CoA + Acetyl-CoA <=> CoA + 3-Oxo-OPC8-CoA (R07891, EC 2.3.1.16). Catalysed by acetyl-CoA acyltransferase: B1L02_00045, fadI.
- 3-Oxo-OPC6-CoA <=> OPC4-CoA. OPC4-CoA + Acetyl-CoA <=> CoA + 3-Oxo-OPC6-CoA (R07895, EC 2.3.1.16). Catalysed by acetyl-CoA acyltransferase: B1L02_00045, fadI.
- 3-Oxo-OPC4-CoA <=> (+)-7-Isojasmonic acid CoA. (+)-7-Isojasmonic acid CoA + Acetyl-CoA <=> CoA + 3-Oxo-OPC4-CoA (R07899, EC 2.3.1.16). Catalysed by acetyl-CoA acyltransferase: B1L02_00045, fadI.
